Cardiolipin Biosynthesis CL(i-12:0/18:2(9Z,11Z)/a-25:0/18:2(9Z,11Z)) (SMP0049212, PW050120)

Organism: Homo sapiens
Category: Disease

Summary
Cardiolipin (CL) is an important component of the inner mitochondrial membrane where it constitutes about 20% of the total lipid composition. It is essential for the optimal function of numerous enzymes that are involved in mitochondrial energy metabolism. (Wikipedia) Cardiolipin biosynthesis occurs mainly in the mitochondria, but there also exists an alternative synthesis route for CDP-diacylglycerol that takes place in the endoplasmic reticulum. This second route may supplement this pathway. All membrane-localized enzymes are coloured dark green in the image. First, dihydroxyacetone phosphate (or glycerone phosphate) from glycolysis is used by the cytosolic enzyme glycerol-3-phosphate dehydrogenase [NAD(+)] to synthesize sn-glycerol 3-phosphate. Second, the mitochondrial outer membrane enzyme glycerol-3-phosphate acyltransferase esterifies an acyl-group to the sn-1 position of sn-glycerol 3-phosphate to form 1-acyl-sn-glycerol 3-phosphate (lysophosphatidic acid or LPA). Third, the enzyme 1-acyl-sn-glycerol-3-phosphate acyltransferase converts LPA into phosphatidic acid (PA or 1,2-diacyl-sn-glycerol 3-phosphate) by esterifying an acyl-group to the sn-2 position of the glycerol backbone. PA is then transferred to the inner mitochondrial membrane to continue cardiolipin synthesis. Fourth, magnesium-dependent phosphatidate cytidylyltransferase catalyzes the conversion of PA into CDP-diacylglycerol. Fifth, CDP-diacylglycerol--glycerol-3-phosphate 3-phosphatidyltransferase synthesizes phosphatidylglycerophosphate (PGP). Sixth, phosphatidylglycerophosphatase and protein-tyrosine phosphatase dephosphorylates PGP to form phosphatidylglycerol (PG). Last, cardiolipin synthase catalyzes the synthesis of cardiolipin by transferring a phosphatidyl group from a second CDP-diacylglycerol to PG. It requires a divalent metal cation cofactor. Newly synthesized cardiolipins undergo remodeling, a process carried out by the enzyme tafazzin. A mutated tafazzin gene disrupts this post-synthetic remodeling and causes Barth syndrome (BTHS), an X-linked human disease (PMID: 16973164). BTHS patients seem to lack acyl specificity and consequently, many potential cardiolipin species can exist (PMID: 16226238).

Reactions and transport
1. NADH + Dihydroxyacetone phosphate + Hydrogen Ion => NAD + Glycerol 3-phosphate; enzyme: Glycerol-3-phosphate dehydrogenase [NAD(+)], cytoplasmic (GPD1)
2. Isododecanoyl-CoA + Glycerol 3-phosphate => Coenzyme A + LPA(i-12:0/0:0); enzyme: Glycerol-3-phosphate acyltransferase 1, mitochondrial (GPAM)
3. LPA(i-12:0/0:0) + (9Z,11Z)-Octadecadienoyl-CoA => Coenzyme A + PA(i-12:0/18:2(9Z,11Z)); enzyme: 1-acyl-sn-glycerol-3-phosphate acyltransferase epsilon (AGPAT5)
4. Cytidine triphosphate + PA(i-12:0/18:2(9Z,11Z)) => CDP-DG(i-12:0/18:2(9Z,11Z)) + Pyrophosphate; enzyme: Phosphatidate cytidylyltransferase 2 (CDS2); EC 2.7.7.41
5. CDP-DG(i-12:0/18:2(9Z,11Z)) + Glycerol 3-phosphate => Cytidine monophosphate + PGP(i-12:0/18:2(9Z,11Z)); enzyme: CDP-diacylglycerol--glycerol-3-phosphate 3-phosphatidyltransferase, mitochondrial (PGS1); EC 2.7.8.5
6. PGP(i-12:0/18:2(9Z,11Z)) + Water => PG(i-12:0/18:2(9Z,11Z)) + Phosphate; enzyme: Phosphatidylglycerophosphatase and protein-tyrosine phosphatase 1 (PTPMT1)
7. CDP-DG(a-25:0/18:2(9Z,11Z)) + PG(i-12:0/18:2(9Z,11Z)) => Cytidine monophosphate + CL(i-12:0/18:2(9Z,11Z)/a-25:0/18:2(9Z,11Z)); enzyme: Cardiolipin synthase (CRLS1)

Linked pathways
Glycolysis via Dihydroxyacetone phosphate

Proteins
Phosphatidate cytidylyltransferase 2 (CDS2, O95674); Cardiolipin synthase (CRLS1, Q9UJA2); CDP-diacylglycerol--glycerol-3-phosphate 3-phosphatidyltransferase, mitochondrial (PGS1, Q32NB8); Glycerol-3-phosphate acyltransferase 1, mitochondrial (GPAM, Q9HCL2); Glycerol-3-phosphate dehydrogenase [NAD(+)], cytoplasmic (GPD1, P21695); Phosphatidylglycerophosphatase and protein-tyrosine phosphatase 1 (PTPMT1, Q8WUK0); 1-acyl-sn-glycerol-3-phosphate acyltransferase epsilon (AGPAT5, Q9NUQ2)

Metabolites
(9Z,11Z)-Octadecadienoyl-CoA; CDP-DG(a-25:0/18:2(9Z,11Z)); CDP-DG(i-12:0/18:2(9Z,11Z)); CL(i-12:0/18:2(9Z,11Z)/a-25:0/18:2(9Z,11Z)); Coenzyme A; Cytidine monophosphate; Cytidine triphosphate; Dihydroxyacetone phosphate; Glycerol 3-phosphate; Hydrogen Ion; Isododecanoyl-CoA; LPA(i-12:0/0:0); NAD; NADH; PA(i-12:0/18:2(9Z,11Z)); PG(i-12:0/18:2(9Z,11Z)); PGP(i-12:0/18:2(9Z,11Z)); Phosphate; Pyrophosphate; Water

References
PMID 16678169, PMID 21173190, PMID 22409430, PMID 18238778, PMID 16460752, PMID 24549054, PMID 7772607, PMID 14702039, PMID 17974005